A KEGG organism pathway
Organism: Capnocytophaga sp. oral taxon 902 (Prokaryotes > Bacteria > Bacteroidota > Capnocytophaga)
Genes are placed on KEGG's reference pathway by orthology. The organism may not use every step.

[Reaction sequence 1]
1. D-Fructose 6-phosphate + D-Glyceraldehyde 3-phosphate <=> D-Erythrose 4-phosphate + D-Xylulose 5-phosphate (R01067, EC 2.2.1.1). Catalysed by transketolase: HW278_11425.
2. D-Erythrose 4-phosphate + D-Fructose 6-phosphate <=> Sedoheptulose 7-phosphate + D-Glyceraldehyde 3-phosphate. Sedoheptulose 7-phosphate + D-Glyceraldehyde 3-phosphate <=> D-Erythrose 4-phosphate + D-Fructose 6-phosphate (R08575, EC 2.2.1.2). Catalysed by transaldolase: fsa (HW278_03835).
3. Sedoheptulose 7-phosphate + D-Glyceraldehyde 3-phosphate <=> D-Ribose 5-phosphate + D-Xylulose 5-phosphate (R01641, EC 2.2.1.1). Catalysed by transketolase: HW278_11425.
4. D-Xylulose 5-phosphate <=> D-Ribulose 5-phosphate. D-Ribulose 5-phosphate <=> D-Xylulose 5-phosphate (R01529, EC 5.1.3.1). Catalysed by ribulose-phosphate 3-epimerase: HW278_02940.
5. D-Ribulose 5-phosphate <=> D-Ribose 5-phosphate. D-Ribose 5-phosphate <=> D-Ribulose 5-phosphate (R01056, EC 5.3.1.6). Catalysed by ribose 5-phosphate isomerase B: rpiB (HW278_05385).

[Reaction sequence 2 (genes listed for only part of it)]
1. beta-D-Glucose 6-phosphate => D-Glucono-1,5-lactone 6-phosphate. Reaction R02736 or R10907. No gene is listed for this step.
2. D-Glucono-1,5-lactone 6-phosphate => 6-Phospho-D-gluconate. D-Glucono-1,5-lactone 6-phosphate + H2O <=> 6-Phospho-D-gluconate (R02035, EC 3.1.1.31). Catalysed by 6-phosphogluconolactonase: HW278_03535.
3. 6-Phospho-D-gluconate => D-Ribulose 5-phosphate. Reaction R01528 or R10221. No gene is listed for this step.
4. D-Ribulose 5-phosphate <=> D-Xylulose 5-phosphate. Reaction R01529 (HW278_02940), as in step 4 of reaction sequence 1.
5. From the product of step 3: D-Ribulose 5-phosphate <=> D-Ribose 5-phosphate. Reaction R01056 (rpiB), as in step 5 of reaction sequence 1.
6. D-Ribose 5-phosphate + D-Xylulose 5-phosphate <=> Sedoheptulose 7-phosphate + D-Glyceraldehyde 3-phosphate. Reaction R01641 (HW278_11425), as in step 3 of reaction sequence 1.
7. Sedoheptulose 7-phosphate + D-Glyceraldehyde 3-phosphate <=> D-Erythrose 4-phosphate + D-Fructose 6-phosphate. Reaction R08575 (fsa), as in step 2 of reaction sequence 1.
8. D-Erythrose 4-phosphate + D-Xylulose 5-phosphate <=> D-Fructose 6-phosphate + D-Glyceraldehyde 3-phosphate. Reaction R01067 (HW278_11425), as in step 1 of reaction sequence 1.
9. D-Fructose 6-phosphate <=> alpha-D-Glucose 6-phosphate. alpha-D-Glucose 6-phosphate <=> D-Fructose 6-phosphate (R13199, EC 5.3.1.9). Catalysed by glucose-6-phosphate isomerase: pgi (HW278_05515).
10. alpha-D-Glucose 6-phosphate <=> beta-D-Glucose 6-phosphate (R02739, EC 5.3.1.9). Catalysed by glucose-6-phosphate isomerase: pgi.

[Reaction sequence 3 (genes listed for only part of it)]
1. D-Ribulose 5-phosphate + Formaldehyde <=> D-arabino-Hex-3-ulose 6-phosphate. Reaction R05338. No gene is listed for this step.
2. D-arabino-Hex-3-ulose 6-phosphate <=> D-Fructose 6-phosphate. Reaction R05339. No gene is listed for this step.
3. D-Fructose 6-phosphate => D-Fructose 1,6-bisphosphate. ATP + D-Fructose 6-phosphate <=> ADP + D-Fructose 1,6-bisphosphate (R00756, EC 2.7.1.11). Catalysed by 6-phosphofructokinase 1: pfkA (HW278_10350).
4. D-Fructose 1,6-bisphosphate <=> D-Glyceraldehyde 3-phosphate. D-Fructose 1,6-bisphosphate <=> Glycerone phosphate + D-Glyceraldehyde 3-phosphate (R01068, EC 4.1.2.13). Catalysed by fructose-bisphosphate aldolase, class I: HW278_06775; fructose-bisphosphate aldolase, class II: fbaA (HW278_01660).

[Further reactions]
D-Ribose 5-phosphate <=> 5-Phospho-alpha-D-ribose 1-diphosphate. ATP + D-Ribose 5-phosphate <=> AMP + 5-Phospho-alpha-D-ribose 1-diphosphate (R01049, EC 2.7.6.1). Catalysed by ribose-phosphate pyrophosphokinase: HW278_00265.
D-Glyceraldehyde 3-phosphate => 3-Phospho-D-glycerate. D-Glyceraldehyde 3-phosphate + NADP+ + H2O <=> 3-Phospho-D-glycerate + NADPH + H+ (R01058, EC 1.2.1.9). Catalysed by glyceraldehyde-3-phosphate dehydrogenase (NADP+): HW278_09040.
D-Fructose 1,6-bisphosphate => D-Fructose 6-phosphate. D-Fructose 1,6-bisphosphate + H2O <=> D-Fructose 6-phosphate + Orthophosphate (R00762, EC 3.1.3.11). Catalysed by fructose-1,6-bisphosphatase I: fbp (HW278_07080).
alpha-D-Glucose 6-phosphate <=> beta-D-Fructose 6-phosphate (R02740, EC 5.3.1.9). Catalysed by glucose-6-phosphate isomerase: pgi.
alpha-D-Ribose 1-phosphate <=> D-Ribose 5-phosphate (R01057, EC 5.4.2.2). Catalysed by phosphoglucomutase: HW278_00505.
2-Deoxy-D-ribose 5-phosphate <=> D-Glyceraldehyde 3-phosphate. 2-Deoxy-D-ribose 5-phosphate <=> D-Glyceraldehyde 3-phosphate + Acetaldehyde (R01066, EC 4.1.2.4). Catalysed by deoxyribose-phosphate aldolase: deoC (HW278_09410).

Name of this pathway: Pentose phosphate pathway - Capnocytophaga sp. oral taxon 902
KEGG pathway capo00030
Class: Metabolism > Carbohydrate metabolism

[Modules complete in this genome]
PRPP biosynthesis, ribose-5P => PRPP (M00005)
Pentose phosphate pathway, non-oxidative phase, fructose-6P => ribose-5P (M00007)
